One subsystem of GCF_964063395.1_Pediococcus_parvulus_F2-sp2-RGJ_protein_gapfilled_noO2_appliedMedium (Shinzen31/content), a genome-scale metabolic model of an organism or community that the file does not name: 3 reactions and 4 genes.
The model file names no subsystems; reactions are grouped by the subsystem or pathway that their identifiers have in BiGG, VMH, KEGG or MetaCyc, so a group may be only a fragment of its pathway.

reaction | equation | compartment | EC | gene rule | PMID
ATP:glycerol 3-phosphotransferase | Glycerol + ATP -> ADP + H+ + Glycerol-3-phosphate | cytosol | 2.7.1.30 | WP_367364989.1 | -
ATP:1,2-diacylglycerol 3-phosphotransferase | ATP + 1,2-Diacyl-sn-glycerol <-> ADP + H+ + 1,2-diacyl-sn-glycerol 3-phosphate | cytosol | 2.7.1.107 | - | -
Glycerol:NAD+ oxidoreductase | NAD + Glycerol <-> NADH + H+ + D-Glyceraldehyde | cytosol | 1.1.1.-, 1.1.1.1, 1.1.1.21 | WP_367365218.1 or WP_260266890.1 or WP_260274718.1 | -

Subsystem: Glycerolipid metabolism